AGORA2 Staphylococcus aureus subsp aureus 21331: Beta-alanine metabolism
Organism: Staphylococcus aureus subsp aureus 21331
4 reactions and 3 genes.

1. Aminobutyraldehyde Dehydrogenase (ABUTD), EC 1.2.1.-, 1.2.1.19, 1.2.1.3
   4-Aminobutanal + H2O + NAD+ → 4-Aminobutanoate + 2 H+ + NADH  (cytosol)
   Genes: SA21331_RS14010 or SA21331_RS13485
   Rhea 19108; KEGG R02549; MetaNetX MNXR95191

2. 4-Aminobutyraldehyde:nad[c]+ oxidoreductase (ABUTR), EC 1.2.1.3
   4-Aminobutanal + H2O + NADP+ ⇌ 4-Aminobutanoate + 2 H+ + NADPH  (cytosol)
   Genes: SA21331_RS13485 or SA21331_RS14010
   MetaNetX MNXR14923

3. Aspartate 1-Decarboxylase (ASP1DC), EC 4.1.1.11, 4.1.1.15
   L-aspartate + H+ → beta-alanine + CO2  (cytosol)
   Genes: 904766.3.2418.peg
   Rhea 19500; KEGG R00489; MetaNetX MNXR96077

4. Beta-Aminopropion Aldehyde:NAD+ Oxidoreductase (BAMPPALDOX)
   beta-Aminopropion aldehyde + H2O + NAD+ → beta-alanine + 2 H+ + NADH  (cytosol)
   Genes: SA21331_RS13485 or SA21331_RS14010
   MetaNetX MNXR95891